# Cardiolipin Biosynthesis CL(16:0/a-17:0/a-21:0/a-25:0) (SMP0208428)

Organism: Homo sapiens
Category: Metabolite Pathway / Metabolic

## Summary
Cardiolipin (CL) is an important component of the inner mitochondrial membrane where it constitutes about 20% of the total lipid composition. It is essential for the optimal function of numerous enzymes that are involved in mitochondrial energy metabolism (Wikipedia). Cardiolipin biosynthesis occurs mainly in the mitochondria, but there also exists an alternative synthesis route for CDP-diacylglycerol that takes place in the endoplasmic reticulum. This second route may supplement this pathway. All membrane-localized enzymes are coloured dark green in the image. First, dihydroxyacetone phosphate (or glycerone phosphate) from glycolysis is used by the cytosolic enzyme glycerol-3-phosphate dehydrogenase [NAD(+)] to synthesize sn-glycerol 3-phosphate. Second, the mitochondrial outer membrane enzyme glycerol-3-phosphate acyltransferase esterifies an acyl-group to the sn-1 position of sn-glycerol 3-phosphate to form 1-acyl-sn-glycerol 3-phosphate (lysophosphatidic acid or LPA). Third, the enzyme 1-acyl-sn-glycerol-3-phosphate acyltransferase converts LPA into phosphatidic acid (PA or 1,2-diacyl-sn-glycerol 3-phosphate) by esterifying an acyl-group to the sn-2 position of the glycerol backbone. PA is then transferred to the inner mitochondrial membrane to continue cardiolipin synthesis. Fourth, magnesium-dependent phosphatidate cytidylyltransferase catalyzes the conversion of PA into CDP-diacylglycerol. Fifth, CDP-diacylglycerol--glycerol-3-phosphate 3-phosphatidyltransferase synthesizes phosphatidylglycerophosphate (PGP). Sixth, phosphatidylglycerophosphatase and protein-tyrosine phosphatase dephosphorylates PGP to form phosphatidylglycerol (PG). Last, cardiolipin synthase catalyzes the synthesis of cardiolipin by transferring a phosphatidyl group from a second CDP-diacylglycerol to PG. It requires a divalent metal cation cofactor.

## Reactions among these elements
1. Dihydroxyacetone phosphate + NADH => Glycerol 3-phosphate + NAD; catalysed by Glycerol-3-phosphate dehydrogenase [NAD(+)], cytoplasmic (GPD1)

## Proteins
Glycerol-3-phosphate dehydrogenase [NAD(+)], cytoplasmic (GPD1, P21695); 1-Acyl-sn-glycerol-3-phosphate acyltransferase epsilon (AGPAT5, Q9NUQ2); Phosphatidate cytidylyltransferase 2 (CDS2, O95674); CDP-diacylglycerol--glycerol-3-phosphate 3-phosphatidyltransferase, mitochondrial (PGS1, Q32NB8); Phosphatidylglycerophosphatase and protein-tyrosine phosphatase 1 (PTPMT1, Q8WUK0); Cardiolipin synthase (CRLS1, Q9UJA2); Glycerol-3-phosphate acyltransferase

## Genes in the diagram
GPAM

## Metabolites
Anteisoheptadecanoyl-CoA; CDP-DG(a-21:0/a-25:0); Coenzyme A; Cytidine monophosphate; Cytidine triphosphate; Dihydroxyacetone phosphate; Glycerol 3-phosphate; Hydrogen Ion; LysoPA(16:0/0:0); NAD; NADH; PG(16:0/16:0); Phosphate; Pyrophosphate; Water

## References
PMID 16678169, PMID 21173190, PMID 22409430, PMID 18238778, PMID 16460752, PMID 24549054, PMID 7772607, PMID 14702039, PMID 17974005